pyridine nucleotide cycling (plants) in an organism or community that the file does not name
Subsystem of output_orthofinder_from_LF82 (PaulineGHG/aucomana), a genome-scale metabolic model of an organism or community that the file does not name. It holds 6 reactions and 7 genes.

reaction | equation | compartment | EC | gene rule | PMID
NadH pyrophosphatase | NAD+ + H2O → AMP + β-nicotinamide D-ribonucleotide + 2 H+ | cytosol | - | SF4068 | -
5'-nucleotidase yfbR | β-nicotinamide D-ribonucleotide + H2O → 1-(β-D ribofuranosyl)nicotinamide + phosphate | cytosol | - | (SF2367) or (SF4405) | -
Pyrazinamidase/nicotinamidase | nicotinamide + H2O → ammonium + nicotinate | cytosol | - | SF1455 | -
Nicotinate phosphoribosyltransferase | nicotinate + ATP + 5-phospho-α-D-ribose 1-diphosphate + H2O → β-nicotinate D-ribonucleotide + diphosphate + ADP + phosphate | cytosol | - | SF0928 | -
Nicotinate-nucleotide adenylyltransferase | H+ + β-nicotinate D-ribonucleotide + ATP → nicotinate adenine dinucleotide + diphosphate | cytosol | - | SF0642 | -
NH(3)-dependent Nad(+) synthetase | ATP + L-glutamine + nicotinate adenine dinucleotide + H2O → H+ + L-glutamate + AMP + diphosphate + NAD+ | cytosol | - | SF1486 | -

Genes: SF1486, SF4068, SF0642, SF1455, SF0928, SF2367, SF4405